A KEGG organism pathway
Organism: Escherichia coli O103:H2 12009 (EHEC) (Prokaryotes > Bacteria > Enterobacteria > Escherichia)
The steps and any description are KEGG's general ones. This genome's genes are matched to them by orthology.

[Reactions]
L-Tryptophan => Indole. L-Tryptophan + H2O <=> Indole + Pyruvate + Ammonia (R00673, EC 4.1.99.1). Catalysed by tryptophanase: tnaA (ECO103_4450).
3-Hydroxyanthranilate => Cinnavalininate. 2 3-Hydroxyanthranilate + 4 Oxygen <=> Cinnavalininate + 2 Superoxide + 2 Hydrogen peroxide + 2 H+ (R02670, EC 1.11.1.21, 1.11.1.6). Catalysed by catalase: katE (ECO103_1925); catalase-peroxidase: katG (ECO103_4699).
2-Oxoadipate => Glutaryl-CoA. 2-Oxoadipate + CoA + NAD+ <=> Glutaryl-CoA + CO2 + NADH + H+ (R01933, EC 1.2.1.-). Catalysed by dihydrolipoyl dehydrogenase: lpd (ECO103_0116); 2-oxoglutarate dehydrogenase E2 component (dihydrolipoamide succinyltransferase): sucB (ECO103_0720).
Crotonoyl-CoA => (S)-3-Hydroxybutanoyl-CoA. (S)-3-Hydroxybutanoyl-CoA <=> Crotonoyl-CoA + H2O (R03026, EC 4.2.1.17). Catalysed by enoyl-CoA hydratase: paaF (ECO103_1530); 3-hydroxyacyl-CoA dehydrogenase / enoyl-CoA hydratase / 3-hydroxybutyryl-CoA epimerase: yfcX (ECO103_2805); 3-hydroxyacyl-CoA dehydrogenase / enoyl-CoA hydratase / 3-hydroxybutyryl-CoA epimerase / enoyl-CoA isomerase: fadB (ECO103_4319).
(S)-3-Hydroxybutanoyl-CoA => Acetoacetyl-CoA. (S)-3-Hydroxybutanoyl-CoA + NAD+ <=> Acetoacetyl-CoA + NADH + H+ (R01975, EC 1.1.1.35). Catalysed by 3-hydroxyacyl-CoA dehydrogenase / enoyl-CoA hydratase / 3-hydroxybutyryl-CoA epimerase: yfcX; 3-hydroxyacyl-CoA dehydrogenase / enoyl-CoA hydratase / 3-hydroxybutyryl-CoA epimerase / enoyl-CoA isomerase: fadB.
Acetoacetyl-CoA => Acetyl-CoA. 2 Acetyl-CoA <=> CoA + Acetoacetyl-CoA (R00238, EC 2.3.1.9). Catalysed by acetyl-CoA C-acetyltransferase: yqeF (ECO103_3404).

This pathway is Tryptophan metabolism - Escherichia coli O103:H2 12009 (EHEC).
KEGG pathway eoh00380
Class: Metabolism > Amino acid metabolism
